Peptidoglycan biosynthesis in Rothia mucilaginosa (strain DY-18)
Subsystem of Path2Models BMID000000141962, a genome-scale metabolic model of Rothia mucilaginosa (strain DY-18). It holds 16 reactions and 25 genes.
The model assigns no subsystems; reactions are grouped by the KEGG pathway of their KEGG reaction, so a group may be only a fragment of its pathway. Arrows are two-way because the pipeline did not curate directions.

1. UDP-N-acetylmuramoyl-L-alanyl-D-glutamyl-meso-2,6-diaminoheptanedioate:D-alanyl-D-alanine ligase(ADP-forming), EC 6.3.2.10, 6.3.2.15
   H(+) + UDP-N-acetylmuramoyl-L-alanyl-D-glutamyl-6-carboxy-L-lysyl-D-alanyl-D-alanine + ADP + phosphate <=> UDP-N-acetylmuramoyl-L-alanyl-D-gamma-glutamyl-meso-2,6-diaminoheptanedioate(4-) + ATP + D-alanyl-D-alanine  (intracellular)
   Genes: RMDY18_13540 or MetaCyc_GH63_1330_MONOMER
   KEGG R04617

2. D-alanine:D-alanine ligase (ADP-forming), EC 6.3.2.4
   H(+) + D-alanyl-D-alanine + ADP + phosphate <=> 2 D-alanine zwitterion + ATP  (intracellular)
   Genes: RMDY18_08130 or MetaCyc_GH63_801_MONOMER or MetaCyc_GH63_1514_MONOMER
   KEGG R01150

3. UDP-N-acetylmuramoyl-L-alanyl-D-glutamyl-L-lysine:alanyl-D-alanine ligase (ADP-forming), EC 6.3.2.10
   H(+) + ADP + UDP-N-acetyl-alpha-D-muramoyl-L-alanyl-gamma-D-glutamyl-L-lysyl-D-alanyl-D-alanine + phosphate <=> ATP + D-alanyl-D-alanine + UDP-N-acetylmuramoyl-L-alanyl-D-gamma-glutamyl-L-lysine(3-)  (intracellular)
   Genes: RMDY18_13540
   KEGG R04573

4. UDP-N-acetylmuramoyl-L-alanyl-D-glutamate:L-lysine gamma-ligase (ADP-forming), EC 6.3.2.7
   H(+) + ADP + UDP-N-acetylmuramoyl-L-alanyl-D-gamma-glutamyl-L-lysine(3-) + phosphate <=> ATP + L-lysinium(1+) + UDP-N-acetylmuramoyl-L-alanyl-D-glutamate(4-)  (intracellular)
   Genes: MetaCyc_GH63_1331_MONOMER
   KEGG R02786

5. UDP-N-acetylmuramoyl-L-alanyl-D-glutamate:(L)-meso-2,6-diaminoheptanedioate gamma-ligase (ADP-forming), EC 6.3.2.13
   H(+) + UDP-N-acetylmuramoyl-L-alanyl-D-gamma-glutamyl-meso-2,6-diaminoheptanedioate(4-) + ADP + phosphate <=> ATP + meso-2,6-diaminopimelic acid dizwitterion + UDP-N-acetylmuramoyl-L-alanyl-D-glutamate(4-)  (intracellular)
   Genes: RMDY18_13550 or MetaCyc_GH63_927_MONOMER or MetaCyc_GH63_1331_MONOMER
   KEGG R02788

6. UDP-N-acetylmuramoyl-L-alanine:D-glutamate ligase(ADP-forming), EC 6.3.2.9
   H(+) + ADP + phosphate + UDP-N-acetylmuramoyl-L-alanyl-D-glutamate(4-) <=> UDP-N-acetylmuramoyl-L-alaninate(3-) + ATP + D-glutamate  (intracellular)
   Genes: RMDY18_13510 or MetaCyc_GH63_1327_MONOMER
   KEGG R02783

7. UDP-N-acetylmuramate:L-alanine ligase (ADP-forming), EC 6.3.2.8
   H(+) + UDP-N-acetylmuramoyl-L-alaninate(3-) + ADP + phosphate <=> ATP + L-alanine zwitterion + UDP-N-acetyl-alpha-D-muramate  (intracellular)
   Genes: RMDY18_13480 or MetaCyc_GH63_1324_MONOMER
   KEGG R03193

8. UDP-N-acetylmuramate:NADP+ oxidoreductase, EC 1.1.1.158
   H(+) + NADH(2-) + UDP-N-acetyl-3-O-(1-carboxylatovinyl)-alpha-D-glucosamine <=> UDP-N-acetyl-alpha-D-muramate + NAD(+)  (intracellular)
   Genes: RMDY18_04060
   KEGG R03191

9. UDP-N-acetylmuramate:NADP+ oxidoreductase, EC 1.1.1.158
   H(+) + UDP-N-acetyl-3-O-(1-carboxylatovinyl)-alpha-D-glucosamine + NADPH <=> NADP(+) + UDP-N-acetyl-alpha-D-muramate  (intracellular)
   Genes: RMDY18_04060 or MetaCyc_GH63_407_MONOMER
   KEGG R03192

10. undecaprenyl-diphosphate phosphohydrolase, EC 3.6.1.27
   H2O + Undecaprenyl diphosphate <=> H(+) + ditrans,octacis-undecaprenyl phosphate + phosphate  (intracellular)
   Genes: RMDY18_10280
   KEGG R05627

11. UDPMurAc(oyl-L-Ala-D-gamma-Glu-L-Lys-D-Ala-D-Ala):undecaprenyl-phosphate phospho-N-acetylmuramoyl-pentapeptide-transferase, EC 2.7.8.13
   undecaprenyldiphosphonato-N-acetylmuramoyl-L-alanyl-D-gamma-glutamyl-L-lysyl-D-alanyl-D-alanine + UMP(2-) <=> UDP-N-acetyl-alpha-D-muramoyl-L-alanyl-gamma-D-glutamyl-L-lysyl-D-alanyl-D-alanine + ditrans,octacis-undecaprenyl phosphate  (intracellular)
   Genes: RMDY18_13520
   KEGG R05629

12. UDP-N-acetylmuramoyl-L-alanyl-gamma-D-glutamyl-meso-2,6-diaminopimeloyl-D-alanyl-D-alanine:undecaprenyl-phosphate phospho-N-acetylmuramoyl-pentapeptide-transferase, EC 2.7.8.13
   UDP-N-acetylmuramoyl-L-alanyl-D-glutamyl-6-carboxy-L-lysyl-D-alanyl-D-alanine + ditrans,octacis-undecaprenyl phosphate <=> N-acetylmuramoyl-L-alanyl-D-glutamyl-meso-2,6-diaminopimelyl-D-alanyl-D-alanine-diphosphoundecaprenol + UMP(2-)  (intracellular)
   Genes: RMDY18_13520 or MetaCyc_GH63_1270_MONOMER or MetaCyc_GH63_1328_MONOMER
   KEGG R05630

13. UDP-N-acetyl-D-glucosamine:undecaprenyl-diphospho-N-acetylmuramoyl-L-alanyl-gamma-D-glutamyl-meso-2,6-diaminopimeloyl-D-alanyl-D-alanine 4-beta-N-acetylglucosaminlytransferase, EC 2.4.1.227
   H(+) + N-acetylmuramoyl-L-alanyl-D-glutamyl-meso-2,6-diaminopimelyl-D-alanyl-D-alanine-diphosphoundecaprenyl-N-acetylglucosamine + UDP <=> N-acetylmuramoyl-L-alanyl-D-glutamyl-meso-2,6-diaminopimelyl-D-alanyl-D-alanine-diphosphoundecaprenol + UDP-N-acetyl-alpha-D-glucosamine(2-)  (intracellular)
   Genes: RMDY18_13490 or MetaCyc_GH63_1325_MONOMER or MetaCyc_GH63_1535_MONOMER
   KEGG R05032, R06174

14. Phosphoenolpyruvate:UDP-N-acetyl-D-glucosamine 1-carboxyvinyl-transferase, EC 2.5.1.7
   UDP-N-acetyl-alpha-D-glucosamine(2-) + phosphoenolpyruvate <=> UDP-N-acetyl-3-O-(1-carboxylatovinyl)-alpha-D-glucosamine + phosphate  (intracellular)
   Genes: RMDY18_08100 or MetaCyc_GH63_568_MONOMER or MetaCyc_GH63_798_MONOMER
   KEGG R00660

15. UDP-N-acetyl-D-glucosamine:N-acetyl-alpha-D-muramyl(oyl-L-Ala-gamma-D-Glu-L-Lys-D-Ala-D-Ala)-diphosphoundecaprenol 4-beta-N-acetylglucosaminlytransferase, EC 2.4.1.227
   H(+) + undecaprenyldiphosphonato-N-acetyl-(N-acetylglucosaminyl)muramoyl-L-alanyl-gamma-D-glutamyl-L-lysyl-D-alanyl-D-alanine + UDP <=> undecaprenyldiphosphonato-N-acetylmuramoyl-L-alanyl-D-gamma-glutamyl-L-lysyl-D-alanyl-D-alanine + UDP-N-acetyl-alpha-D-glucosamine(2-)  (intracellular)
   Genes: RMDY18_13490
   KEGG R05662, R06173

16. [poly-N-acetyl-D-glucosaminyl-(1->4)-(N-acetyl-D-muramoylpentapeptide)]-diphosphoundecaprenol:[N-acetyl-D-glucosaminyl-(1->4)-N-acetyl-D-muramoylpentapeptide]-diphosphoundecaprenol polysaccharidetransferase, EC 2.4.1.129
   [GlcNAc-(1->4)-Mur2Ac(oyl-L-Ala-g-D-Glu-A2pm-D-Ala-D-Ala)]n-diphosphoundecaprenol + Undecaprenyl diphosphate <=> [GlcNAc-(1->4)-Mur2Ac(oyl-L-Ala-g-D-Glu-A2pm-D-Ala-D-Ala)]n-diphosphoundecaprenol + N-acetylmuramoyl-L-alanyl-D-glutamyl-meso-2,6-diaminopimelyl-D-alanyl-D-alanine-diphosphoundecaprenyl-N-acetylglucosamine  (intracellular)
   Genes: RMDY18_19570
   KEGG R04519, R06177

Genes: RMDY18_13540, MetaCyc_GH63_1330_MONOMER, RMDY18_13550, MetaCyc_GH63_927_MONOMER, MetaCyc_GH63_1331_MONOMER, RMDY18_13480, MetaCyc_GH63_1324_MONOMER, RMDY18_13510, MetaCyc_GH63_1327_MONOMER, RMDY18_08130, MetaCyc_GH63_801_MONOMER, MetaCyc_GH63_1514_MONOMER, RMDY18_08100, MetaCyc_GH63_568_MONOMER, MetaCyc_GH63_798_MONOMER, RMDY18_04060, MetaCyc_GH63_407_MONOMER, RMDY18_10280, RMDY18_13490, RMDY18_13520, MetaCyc_GH63_1270_MONOMER, MetaCyc_GH63_1328_MONOMER, MetaCyc_GH63_1325_MONOMER, MetaCyc_GH63_1535_MONOMER, RMDY18_19570